SRR9205925.asm1 (Gibbons-Lab/2021_microbiome_course_data): Propanoate metabolism
Organism: an organism or community that the file does not name
4 reactions and 4 genes.
The model file names no subsystems; reactions are grouped by the subsystem or pathway that their identifiers have in BiGG, VMH, KEGG or MetaCyc, so a group may be only a fragment of its pathway.

- ATP + CoA + Propionate (n-C3:0) → AMP + Propanoyl-CoA + Diphosphate in the cytosol. Acetyl-CoA synthase (propionate) (EC 6.2.1.17), encoded by k141_31_35.
- CoA + Propionyladenylate ⇌ AMP + Propanoyl-CoA in the cytosol. PACPT_1, encoded by k141_31_35.
- ATP + Bicarbonate + Propanoyl-CoA → ADP + H+ + (S)-Methylmalonyl-CoA + Phosphate in the cytosol. Propionyl-CoA carboxylase (EC 6.4.1.3), encoded by k141_109_27 or k141_41_60 or k141_60_25.
- ATP + Propionate (n-C3:0) ⇌ Propionyladenylate + Diphosphate in the cytosol. APAT_1, encoded by k141_31_35.

Genes: k141_31_35, k141_109_27, k141_41_60, k141_60_25